One subsystem of 1290428.3 (emmamglass/PATHGENN), a genome-scale metabolic model of Rickettsia prowazekii str. Breinl: 3 reactions and 3 genes.
The model file names no subsystems; reactions are grouped by the subsystem or pathway that their identifiers have in BiGG, VMH, KEGG or MetaCyc, so a group may be only a fragment of its pathway.
Gene identifiers with a prefix, such as rot:FIV09_13230, appear to be sequence matches in KEGG and can belong to other species.

1. 4-Carboxymethylbut-3-en-4-olide enol-lactonohydrolase, EC 3.1.1.24
   3-oxoadipate-enol-lactone + H2O <-> 3-Oxoadipate + H+  (cytosol)
   Genes: rot:FIV09_13230

2. 3-hydroxypimeloyl-CoA:NAD+ oxidoreductase, EC 1.1.1.259
   3-Hydroxypimelyl-CoA + NAD <-> 3-Ketopimelyl-CoA + NADH + H+  (cytosol)
   Genes: rpr:RP560

3. Protocatechuate:oxygen 3,4-oxidoreductase (decyclizing), EC 1.13.11.3
   Protocatechuate + O2 -> 3-Carboxy-cis,cis-muconate + 2 H+  (cytosol)
   Genes: rpo:MA1_01920

Genes: rot:FIV09_13230, rpr:RP560, rpo:MA1_01920

Subsystem: Benzoate degradation